1386968.3 (emmamglass/PATHGENN): Transport
Organism: Francisella tularensis subsp. novicida PA10-7858
37 reactions.
The model file names no subsystems; reactions are grouped by the subsystem or pathway that their identifiers have in BiGG, VMH, KEGG or MetaCyc, so a group may be only a fragment of its pathway.

- Mn2+ [extracellular] -> Mn2+ [cytosol]. manganese transport in via permease (no H+), no gene assigned.
- HYXN [extracellular] -> HYXN [cytosol]. Hypoxanthine transport (periplasm), no gene assigned.
- L-Valine [extracellular] -> L-Valine [cytosol]. Trans-Rxnbwi-115362.Ce.Maizeexp.Val_Val, no gene assigned.
- Ca2+ [extracellular] -> Ca2+ [cytosol]. calcium (Ca+2) transport via diffusion (extracellular to periplasm), no gene assigned.
- Riboflavin [extracellular] -> Riboflavin [cytosol]. Riboflavin permease, no gene assigned.
- Mg [extracellular] -> Mg [cytosol]. magnesium transport in/out via permease (no H+) (EC 1.A.35.-.-), no gene assigned.
- Cl- [extracellular] -> Cl- [cytosol]. chloride (Cl-1) transport via diffusion (extracellular to periplasm), no gene assigned.
- PAN [extracellular] -> PAN [cytosol]. Pantothenate transport via diffusion (extracellular to periplasm), no gene assigned.
- BIOT [extracellular] -> BIOT [cytosol]. TRANS-RXN0-240.cp, no gene assigned.
- Folate [extracellular] -> Folate [cytosol]. Folate Transport (Plasma Membrane), no gene assigned.
- Pyridoxol [extracellular] + H2O [cytosol] + ATP [cytosol] -> ADP [cytosol] + Phosphate [cytosol] + H+ [cytosol] + Pyridoxol [cytosol]. Pyridoxine active transporter, no gene assigned.
- Co2+ [extracellular] -> Co2+ [cytosol]. cobalt (Co+2) transport via diffusion (extracellular to periplasm), no gene assigned.
- L-Isoleucine [extracellular] -> L-Isoleucine [cytosol]. L-isoleucine transport via diffusion (extracellular to periplasm), no gene assigned.
- K+ [extracellular] -> K+ [cytosol]. Potassium uptake (EC 1.A.1.-.-), no gene assigned.
- Na+ [extracellular] + L-Isoleucine [extracellular] -> Na+ [cytosol] + L-Isoleucine [cytosol]. L-Isoleucine Transport In Via Sodium Symport, no gene assigned.
- L-Methionine [extracellular] -> L-Methionine [cytosol]. L-methionine transport via diffusion (extracellular to periplasm), no gene assigned.
- L-Tyrosine [extracellular] -> L-Tyrosine [cytosol]. L-tyrosine transport via diffusion (extracellular to periplasm), no gene assigned.
- L-Leucine [extracellular] -> L-Leucine [cytosol]. L-leucine transport via diffusion (extracellular to periplasm), no gene assigned.
- L-Tryptophan [extracellular] -> L-Tryptophan [cytosol]. tryptophan uptake, no gene assigned.
- Phosphate [extracellular] -> Phosphate [cytosol]. Transport Of Triose Phosphate, no gene assigned.
- L-Lysine [extracellular] -> L-Lysine [cytosol]. L-lysine transport via diffusion (extracellular to periplasm), no gene assigned.
- Thyminose [extracellular] -> Thyminose [cytosol]. Trans-Rxnavi-26433.Ce.Brachyexp.2-Deoxyribose_2-Deoxyribose, no gene assigned.
- L-Arginine [extracellular] -> L-Arginine [cytosol]. L-arginine transport via diffusion (extracellular to periplasm), no gene assigned.
- L-Cysteine [extracellular] -> L-Cysteine [cytosol]. L-cysteine transport via diffusion (extracellular to periplasm), no gene assigned.
- Nicotinamide [extracellular] -> Nicotinamide [cytosol]. Nicotinamide Transport, no gene assigned.
- L-Histidine [extracellular] -> L-Histidine [cytosol]. L-histidine transport via diffusion (extracellular to periplasm), no gene assigned.
- L-Glutamate [extracellular] + L-Aspartate [extracellular] -> L-Glutamate [cytosol] + L-Aspartate [cytosol]. aspartate-glutamate peroxisomal shuttle, no gene assigned.
- L-Alanine [extracellular] + Na+ [extracellular] -> L-Alanine [cytosol] + Na+ [cytosol]. Alanine-Sodium Symporter, no gene assigned.
- L-Asparagine [extracellular] -> L-Asparagine [cytosol]. Trans-Rxnbwi-115362.Ce.Maizeexp.Asn_Asn, no gene assigned.
- L-Serine [extracellular] + Na+ [extracellular] -> L-Serine [cytosol] + Na+ [cytosol]. L-serine via sodium symport (periplasm), no gene assigned.
- L-Glutamine [extracellular] -> L-Glutamine [cytosol]. L-glutamine transport via diffusion (extracellular to periplasm), no gene assigned.
- D-Glucose [extracellular] -> D-Glucose [cytosol]. glucose transport via diffusion (extracellular to periplasm), no gene assigned.
- L-Threonine [extracellular] -> L-Threonine [cytosol]. L-threonine transport via diffusion (extracellular to periplasm), no gene assigned.
- Glycine [extracellular] -> Glycine [cytosol]. Trans-Rxnbwi-115362.Ce.Maizeexp.Gly_Gly, no gene assigned.
- Cytosine [extracellular] -> Cytosine [cytosol]. cytosine transport via diffusion (extracellular to periplasm), no gene assigned.
- L-Phenylalanine [extracellular] -> L-Phenylalanine [cytosol]. L-phenylalanine transport via diffusion (extracellular to periplasm), no gene assigned.
- L-Proline [extracellular] + Na+ [extracellular] -> L-Proline [cytosol] + Na+ [cytosol]. Na+/Proline-L Symporter, no gene assigned.